Phenylalanine metabolism in Odoribacter splanchnicus
Subsystem of Odoribacter_splanchnicus_1651_6_DSM_20712 (opencobra/cobratoolbox), a genome-scale metabolic model of Odoribacter splanchnicus. It holds 11 reactions and 12 genes.

- D-Erythrose 4-phosphate + Water + Phosphoenolpyruvate → 2-Dehydro-3-deoxy-D-arabino-heptonate 7-phosphate + hydrogenphosphate in the cytosol. 3-deoxy-D-arabino-heptulosonate 7-phosphate synthetase (EC 2.5.1.54), encoded by 709991.5.peg.2897.
- 2-Dehydro-3-deoxy-D-arabino-heptonate 7-phosphate → 3-Dehydroquinate + hydrogenphosphate in the cytosol. 3-dehydroquinate synthase (EC 4.2.3.4), encoded by 709991.5.peg.3009.
- 3-Dehydroquinate → 3-Dehydroshikimate + Water in the cytosol. 3-dehydroquinate dehydratase, irreversible (EC 4.2.1.10), encoded by 709991.5.peg.1908.
- 3-Dehydroshikimate + proton + Nicotinamide adenine dinucleotide phosphate - reduced ⇌ Nicotinamide adenine dinucleotide phosphate + Shikimate in the cytosol. shikimate dehydrogenase (EC 1.1.1.25, 1.1.1.282), encoded by 709991.5.peg.2299.
- ATP + Shikimate → ADP + proton + Shikimate 5-phosphate in the cytosol. shikimate kinase (EC 2.7.1.71), encoded by 709991.5.peg.1108.
- Phosphoenolpyruvate + Shikimate 5-phosphate ⇌ 5-O-(1-Carboxyvinyl)-3-phosphoshikimate + hydrogenphosphate in the cytosol. 3-phosphoshikimate 1-carboxyvinyltransferase (EC 2.5.1.19), encoded by 709991.5.peg.3010.
- 5-O-(1-Carboxyvinyl)-3-phosphoshikimate → chorismate + hydrogenphosphate in the cytosol. chorismate synthase (EC 4.2.3.5), encoded by 709991.5.peg.862.
- chorismate → Prephenate in the cytosol. chorismate mutase (EC 5.4.99.5), encoded by 709991.5.peg.2897.
- L-Arogenate + Oxaloacetate ⇌ L-aspartate(1-) + Prephenate in the cytosol. L-arogenate:2-oxoglutarate aminotransferase, encoded by 709991.5.peg.2899 or 709991.5.peg.3793.
- proton + Prephenate → carbon dioxide + Water + keto-phenylpyruvate in the cytosol. prephenate dehydratase (EC 4.2.1.51, 4.2.1.91), encoded by 709991.5.peg.2900.
- 2-Oxoglutarate + L-phenylalanine ⇌ L-glutamate(1-) + keto-phenylpyruvate in the cytosol. Phenylalanine Transaminase (EC 2.6.1.1, 2.6.1.5, 2.6.1.57), encoded by 709991.3.peg.2186 or 709991.3.peg.3706.

Genes: 709991.5.peg.2897, 709991.5.peg.862, 709991.5.peg.3009, 709991.5.peg.1908, 709991.5.peg.2899, 709991.5.peg.3793, 709991.3.peg.2186, 709991.3.peg.3706, 709991.5.peg.2900, 709991.5.peg.3010, 709991.5.peg.2299, 709991.5.peg.1108